Glutathione metabolism in Saccharomyces cerevisiae S288C
Subsystem of Model Exported from COBRA Toolbox (hongzhonglu/yeast_GEM_multi_omics_analysis), a genome-scale metabolic model of Saccharomyces cerevisiae S288C. It holds 8 reactions and 15 genes.

1. glutathione peridoxase
   2 glutathione + hydrogen peroxide -> glutathione disulfide + 2 H2O  (cytoplasm)
   Genes: URE2 [YNL229C] or GPX2 [YBR244W] or GRX1 [YCL035C] or GRX2 [YDR513W] or HYR1 [YIR037W] or GPX1 [YKL026C]
   Note: rxnDirection curated (PR #227)

2. glutathione peroxidase, mitochondria
   2 glutathione + hydrogen peroxide -> glutathione disulfide + 2 H2O  (cytoplasm)
   Genes: GRX5 [YPL059W]
   Note: rxnDirection curated (PR #227)

3. hydrogen peroxide reductase (thioredoxin)
   H+ + hydrogen peroxide + TRX1 -> 2 H2O + TRX1 disulphide  (cytoplasm)
   Genes: (TRX2 [YGR209C] and AHP1 [YLR109W]) or (TRX1 [YLR043C] and AHP1 [YLR109W])
   Note: MetaNetX ID curated (PR #220) | model.S(608,437) curated (PR #222)

4. thioredoxin reductase (NADPH)
   NADPH + TRX1 disulphide -> NADP(+) + TRX1  (cytoplasm)
   Genes: (TRR1 [YDR353W] and TRX2 [YGR209C]) or (TRR1 [YDR353W] and TRX1 [YLR043C]) or TRR1 [YDR353W]
   Note: alternative MetaNetX ID MNXR137353 (PR #220) | model.S(601,796) curated (PR #222)

5. Glutathione-specific gamma-glutamylcyclotransferase (Gamma-GCG) (EC 4.3.2.-)
   glutathione -> L-cysteinylglycine + 5-oxo-L-proline  (cytoplasm)
   Genes: GCG1 [YER163C]
   Note: added after new annotation (PR #142)

6. L-cysteinylglycine dipeptidase
   H2O + L-cysteinylglycine <-> L-cysteine + L-glycine  (cytoplasm)
   Genes: DUG1 [YFR044C]
   Note: added after new annotation (PR #142)

7. Cys-Gly metallodipeptidase DUG1 (EC 3.4.13.-) (Deficient in utilization of glutathione protein 1) (GSH degradosomal complex subunit DUG1)
   H2O + R-S-Cysteinylglycine <-> L-glycine + S-Substituted L-cysteine  (cytoplasm)
   Genes: DUG1 [YFR044C]
   Note: added after new annotation (PR #142)

8. S-adenosylmethioninamine:cadaverine 3-aminopropyltransferase
   S-adenosylmethioninamine + cadaverine -> 5'-S-methyl-5'-thioadenosine + H+ + aminopropylcadaverine  (cytoplasm)
   Genes: SPE3 [YPR069C] or SPE4 [YLR146C]
   Note: New rxns from databases curation (PR #304)